A KEGG organism pathway
Organism: Vibrio parahaemolyticus O1:K33 CDC_K4557 (Prokaryotes > Bacteria > other Gammaproteobacteria > Vibrio)
The steps and any description are KEGG's general ones. This genome's genes are matched to them by orthology.
Only part of this genome's gene assignments is listed here.

Genes:
  M636_20335: DNA-directed RNA polymerase subunit alpha [K03040; EC 2.7.7.6]
  rpoB (M636_22830): DNA-directed RNA polymerase subunit beta [K03043; EC 2.7.7.6]
  M636_22835: DNA-directed RNA polymerase subunit beta' [K03046; EC 2.7.7.6]
  rpoZ (M636_20990): DNA-directed RNA polymerase subunit omega [K03060; EC 2.7.7.6]

The pathway described above: RNA polymerase - Vibrio parahaemolyticus O1:K33 CDC_K4557
KEGG pathway vpk03020
Class: Genetic Information Processing > Transcription
